Pathway: Metabolic pathways - Cephus cinctus (wheat stem sawfly) (part 8 of 9)
KEGG pathway ccin01100
Organism: Cephus cinctus (wheat stem sawfly) (Eukaryotes > Animals > Insects > Hymenoptera)
The steps and any description are KEGG's general ones. This genome's genes are matched to them by orthology.

## Further reactions
  1-Alkyl-2-acetyl-sn-glycerol <=> 2-Acetyl-1-alkyl-sn-glycero-3-phosphocholine. CDP-choline + 1-Alkyl-2-acetyl-sn-glycerol <=> CMP + 2-Acetyl-1-alkyl-sn-glycero-3-phosphocholine (R04321, EC 2.7.8.2). Catalysed by choline/ethanolamine phosphotransferase: bbc.
  2-Acetyl-1-alkyl-sn-glycero-3-phosphocholine <=> 1-Organyl-2-lyso-sn-glycero-3-phosphocholine. Acetyl-CoA + 1-Organyl-2-lyso-sn-glycero-3-phosphocholine <=> CoA + 2-Acetyl-1-alkyl-sn-glycero-3-phosphocholine (R03437, EC 2.3.1.67). Catalysed by lysophosphatidylcholine acyltransferase / lyso-PAF acetyltransferase: LPCAT (107274893).
  1-Organyl-2-lyso-sn-glycero-3-phosphocholine <=> 1-Radyl-2-acyl-sn-glycero-3-phosphocholine. Acyl-CoA + 1-Organyl-2-lyso-sn-glycero-3-phosphocholine <=> CoA + 1-Radyl-2-acyl-sn-glycero-3-phosphocholine (R03438, EC 2.3.1.23). Catalysed by lysophosphatidylcholine acyltransferase / lyso-PAF acetyltransferase: LPCAT.
  1-Organyl-2-lyso-sn-glycero-3-phosphocholine <=> 1-Radyl-2-acyl-sn-glycero-3-phosphocholine. 1-Radyl-2-acyl-sn-glycero-3-phosphocholine + H2O <=> 1-Organyl-2-lyso-sn-glycero-3-phosphocholine + Carboxylate (R07387, EC 3.1.1.4). Catalysed by secretory phospholipase A2: GXIVsPLA2, 107266792, GIIIspla2, 107272955; calcium-independent phospholipase A2: iPLA2-VIA.
  2-Acetyl-1-alkyl-sn-glycero-3-phosphocholine <=> 1-Organyl-2-lyso-sn-glycero-3-phosphocholine. 2-Acetyl-1-alkyl-sn-glycero-3-phosphocholine + H2O <=> 1-Organyl-2-lyso-sn-glycero-3-phosphocholine + Acetate (R04452, EC 3.1.1.47). Catalysed by platelet-activating factor acetylhydrolase IB subunit alpha: Lis-1 (107268767).
  1,2-Diacyl-sn-glycerol <=> Phosphatidate. ATP + 1,2-Diacyl-sn-glycerol <=> ADP + Phosphatidate (R02240, EC 2.7.1.107). Catalysed by diacylglycerol kinase (ATP): 107265237, Dgkepsilon (107267808), 107269541, Dgk (107273553), rdgA (107273708).
  N-Acetyl-D-glucosamine 6-phosphate <=> D-Glucosamine 6-phosphate. N-Acetyl-D-glucosamine 6-phosphate + H2O <=> D-Glucosamine 6-phosphate + Acetate (R02059, EC 3.5.1.25). Catalysed by N-acetylglucosamine-6-phosphate deacetylase: 107268559.
  cis-4-Hydroxy-D-proline <=> 1-Pyrroline-4-hydroxy-2-carboxylate. cis-4-Hydroxy-D-proline + Oxygen <=> 1-Pyrroline-4-hydroxy-2-carboxylate + Hydrogen peroxide (R04221, EC 1.4.3.3). Catalysed by D-amino-acid oxidase: Daao2.
  3-(Methylthio)propanoate <=> 1,2-Dihydroxy-5-(methylthio)pent-1-en-3-one. 1,2-Dihydroxy-5-(methylthio)pent-1-en-3-one + Oxygen <=> 3-(Methylthio)propanoate + Formate + CO (R07363, EC 1.13.11.53). Catalysed by 1,2-dihydroxy-3-keto-5-methylthiopentene dioxygenase: Adi1.
  Phytic acid <=> 1-Diphosinositol pentakisphosphate. ATP + Phytic acid <=> ADP + 1-Diphosinositol pentakisphosphate (R05799, EC 2.7.4.24). Catalysed by inositol-hexakisphosphate/diphosphoinositol-pentakisphosphate 1-kinase: l(1)G0196 (107264464).
  1-Diphosinositol pentakisphosphate <=> 1D-myo-Inositol 1,5-bis(diphosphate) 2,3,4,6-tetrakisphosphate. ATP + 1-Diphosinositol pentakisphosphate <=> ADP + 1D-myo-Inositol 1,5-bis(diphosphate) 2,3,4,6-tetrakisphosphate (R10548, EC 2.7.4.21). Catalysed by inositol-hexakisphosphate 5-kinase: Ip6k (107269181).
  Phytic acid <=> 5-PP-InsP5. ATP + Phytic acid <=> ADP + 5-PP-InsP5 (R09087, EC 2.7.4.21). Catalysed by inositol-hexakisphosphate 5-kinase: Ip6k.
  5-PP-InsP5 <=> 1D-myo-Inositol 1,5-bis(diphosphate) 2,3,4,6-tetrakisphosphate. ATP + 5-PP-InsP5 <=> ADP + 1D-myo-Inositol 1,5-bis(diphosphate) 2,3,4,6-tetrakisphosphate (R08964, EC 2.7.4.24). Catalysed by inositol-hexakisphosphate/diphosphoinositol-pentakisphosphate 1-kinase: l(1)G0196.
  1-Acylglycerol <=> 1-Acyl-sn-glycerol 3-phosphate. ATP + 1-Acylglycerol <=> ADP + 1-Acyl-sn-glycerol 3-phosphate (R02757, EC 2.7.1.94). Catalysed by acylglycerol kinase: Mulk (107270760).
  1-Acylglycerol <=> 1,2-Diacyl-sn-glycerol. Acyl-CoA + 1-Acylglycerol <=> CoA + 1,2-Diacyl-sn-glycerol (R03755, EC 2.3.1.22). Catalysed by 2-acylglycerol O-acyltransferase 1: 107265194.
  1-Acylglycerol <=> 1,2-Diacyl-sn-glycerol. 2,3-Dehydroacyl-CoA + 1-Acylglycerol <=> CoA + 1,2-Diacyl-sn-glycerol (R03756, EC 2.3.1.22). Catalysed by 2-acylglycerol O-acyltransferase 1: 107265194.
  Globotriaosylceramide <=> Globoside. H2O + Globoside <=> N-Acetyl-D-galactosamine + Globotriaosylceramide (R05963, EC 3.2.1.52). Catalysed by hexosaminidase: 107267030, Hexo1, 107267827.
  Globoside <=> IV4-alpha-Gal-Gb4Cer. UDP-D-galactose + Globoside <=> UDP + IV4-alpha-Gal-Gb4Cer (R11376, EC 2.4.1.228). Catalysed by lactosylceramide 4-alpha-galactosyltransferase: 107268984.
  NORint <=> NOR2 antigen. UDP-D-galactose + NORint <=> UDP + NOR2 antigen (R11377, EC 2.4.1.228). Catalysed by lactosylceramide 4-alpha-galactosyltransferase: 107268984.
  GM2 <=> GM1. GM1 + H2O <=> GM2 + D-Galactose (R06010, EC 3.2.1.23). Catalysed by beta-galactosidase: 107270918.
  GM3 <=> GM2. GM2 + H2O <=> GM3 + N-Acetyl-D-galactosamine (R06004, EC 3.2.1.52). Catalysed by hexosaminidase: 107267030, Hexo1, 107267827.
  Phosphatidylethanolamine <=> Phosphatidate. Phosphatidylethanolamine + H2O <=> Ethanolamine + Phosphatidate (R02051, EC 3.1.4.4). Catalysed by phospholipase D1/2: Pld; phospholipase D3/4: 107263793.
  CDP-diacylglycerol <=> Phosphatidylglycerophosphate. CDP-diacylglycerol + sn-Glycerol 3-phosphate <=> CMP + Phosphatidylglycerophosphate (R01801, EC 2.7.8.5). Catalysed by CDP-diacylglycerol---glycerol-3-phosphate 3-phosphatidyltransferase: PGS1 (107267759).
  CDP-diacylglycerol + Phosphatidylglycerol <=> Cardiolipin. Phosphatidylglycerol + CDP-diacylglycerol <=> Cardiolipin + CMP (R02030, EC 2.7.8.41). Catalysed by cardiolipin synthase (CMP-forming): CLS (107269055).
  D-Glucose 6-phosphate <=> D-Glucose. ATP + D-Glucose <=> ADP + D-Glucose 6-phosphate (R00299, EC 2.7.1.1). Catalysed by hexokinase: Hex-A, 107265122.
  D-Glucose 6-phosphate <=> D-Glucose. D-Glucose 6-phosphate + H2O <=> D-Glucose + Orthophosphate (R00303, EC 3.1.3.9). Catalysed by glucose-6-phosphatase: 107271575.
  D-Glucose 6-phosphate <=> D-Fructose 6-phosphate (R00771, EC 5.3.1.9). Catalysed by glucose-6-phosphate isomerase: Pgi.
  D-Glucose 6-phosphate <=> 1D-myo-Inositol 3-phosphate (R07324, EC 5.5.1.4). Catalysed by myo-inositol-1-phosphate synthase: Inos (107271887).
  D-Ornithine <=> 5-Amino-2-oxopentanoic acid. D-Ornithine + H2O + Oxygen <=> 5-Amino-2-oxopentanoic acid + Ammonia + Hydrogen peroxide (R02457, EC 1.4.3.3). Catalysed by D-amino-acid oxidase: Daao2.
  Lactosylceramide <=> Glucosylceramide. Lactosylceramide + H2O <=> Glucosylceramide + D-Galactose (R03355, EC 3.2.1.23). Catalysed by beta-galactosidase: 107270918.
  Lactosylceramide sulfate <=> Gangliotriaosylceramide-II3 sulfate. Gangliotriaosylceramide-II3 sulfate + H2O <=> Lactosylceramide sulfate + N-Acetyl-D-galactosamine (R12963, EC 3.2.1.52). Catalysed by hexosaminidase: 107267030, Hexo1, 107267827.
  Glutathione <=> Cys-Gly. Glutathione + H2O <=> Cys-Gly + L-Glutamate (R00494, EC 3.4.19.13). Catalysed by gamma-glutamyltranspeptidase / glutathione hydrolase / leukotriene-C4 hydrolase: 107266543.
  Cys-Gly <=> Glycine + L-Cysteine. Cys-Gly + H2O <=> L-Cysteine + Glycine (R00899, EC 3.4.11.1, 3.4.11.2). Catalysed by leucyl aminopeptidase: 107267532; aminopeptidase N: 107266068, 107268189, 107272227, superdeath (107272256), 107272257, 107272259, 107272260, 107272872, 107272873, 107272874, 107272895, 107272906, 107273658, 107273659, 112495021.
  Glutathione <=> (5-L-Glutamyl)-L-amino acid. Glutathione + L-Amino acid <=> Cys-Gly + (5-L-Glutamyl)-L-amino acid (R01262, EC 2.3.2.2). Catalysed by gamma-glutamyltranspeptidase / glutathione hydrolase / leukotriene-C4 hydrolase: 107266543.
  (5-L-Glutamyl)-L-amino acid <=> 5-Oxoproline. (5-L-Glutamyl)-L-amino acid <=> 5-Oxoproline + L-Amino acid (R03749, EC 4.3.2.9). Catalysed by gamma-glutamylcyclotransferase: 107268023.
  Glutathione <=> R-S-Glutathione. RX + Glutathione <=> Halide + R-S-Glutathione (R03522, EC 2.5.1.18). Catalysed by glutathione S-transferase: Mgstl (107263226), gfzf (107265207), 107268813, 107269197, 107271059, 107272095, 112494328; prostaglandin-H2 D-isomerase / glutathione transferase: 107265038, 107265322.
  R-S-Glutathione <=> R-S-Cysteinylglycine. R-S-Glutathione + H2O <=> R-S-Cysteinylglycine + L-Glutamate (R03916, EC 2.3.2.2). Catalysed by gamma-glutamyltranspeptidase / glutathione hydrolase / leukotriene-C4 hydrolase: 107266543.
  R-S-Cysteinylglycine <=> S-Substituted L-cysteine. R-S-Cysteinylglycine + H2O <=> S-Substituted L-cysteine + Glycine (R04951, EC 3.4.11.1, 3.4.11.2). Catalysed by leucyl aminopeptidase: 107267532; aminopeptidase N: 107266068, 107268189, 107272227, superdeath, 107272257, 107272259, 107272260, 107272872, 107272873, 107272874, 107272895, 107272906, 107273658, 107273659, 112495021.
  Glutathione <=> 5-Oxoproline + Cys-Gly. Glutathione <=> Cys-Gly + 5-Oxoproline (R11861, EC 4.3.2.7). Catalysed by glutathione-specific gamma-glutamylcyclotransferase: 107272066.
  Glutathione disulfide <=> Glutathione. Insulin + 2 Glutathione <=> Reduced insulin + Glutathione disulfide (R02824, EC 1.8.4.2). Catalysed by protein-disulfide reductase (glutathione): 107267063.
  Glutathione disulfide <=> Glutathione. Lipid hydroperoxide + 2 Glutathione <=> Lipid + Glutathione disulfide + 2 H2O (R03167, EC 1.11.1.12). Catalysed by phospholipid-hydroperoxide glutathione peroxidase: 107269072.
  Glutathione disulfide <=> Glutathione. Protein dithiol + Glutathione disulfide <=> Protein disulfide + 2 Glutathione (R03915, EC 1.8.4.2). Catalysed by protein-disulfide reductase (glutathione): 107267063.
  Glutathione disulfide <=> Glutathione. Pyrimidodiazepine + Glutathione disulfide + H2O <=> 6-Pyruvoyltetrahydropterin + 2 Glutathione (R03984, EC 1.5.4.1). Catalysed by pyrimidodiazepine synthase: 107263414.
  Glutathione disulfide <=> Glutathione. 2 Glutathione + ROOH <=> Glutathione disulfide + H2O + ROH (R12578, EC 1.11.1.27). Catalysed by peroxiredoxin 6: Prx6a.
  Lc4Cer <=> IV2Fuc-Lc4Cer. GDP-L-fucose + Lc4Cer <=> GDP + IV2Fuc-Lc4Cer (R06156, EC 2.4.1.69). Catalysed by galactoside 2-L-fucosyltransferase 1/2: 107270440.
  (Gal)3 (Glc)1 (GlcNAc)1 (Cer)1 <=> Type IB glycolipid. GDP-L-fucose + G00038 <=> GDP + Type IB glycolipid (R06170, EC 2.4.1.69). Catalysed by galactoside 2-L-fucosyltransferase 1/2: 107270440.
  IV3Gala-nLc4-Cer <=> Type II B antigen. GDP-L-fucose + IV3Gala-nLc4-Cer <=> GDP + Type II B antigen (R06027, EC 2.4.1.-). Catalysed by galactoside 2-L-fucosyltransferase 1/2: 107270440.
  Paragloboside <=> IV2Fuc-nLc4Cer. GDP-L-fucose + Paragloboside <=> GDP + IV2Fuc-nLc4Cer (R06024, EC 2.4.1.69). Catalysed by galactoside 2-L-fucosyltransferase 1/2: 107270440.
  Paragloboside <=> IV4Gala-nLc4-Cer. UDP-D-galactose + Paragloboside <=> UDP + IV4Gala-nLc4-Cer (R11375, EC 2.4.1.228). Catalysed by lactosylceramide 4-alpha-galactosyltransferase: 107268984.
  Dolichyl diphosphate <=> Dolichyl phosphate. Dolichyl diphosphate + H2O <=> Dolichyl phosphate + Orthophosphate (R01004, EC 3.6.1.43). Catalysed by dolichyldiphosphatase: 107272828.
  Pyridoxal <=> Pyridoxal phosphate. Pyridoxal phosphate + H2O <=> Pyridoxal + Orthophosphate (R00173, EC 3.1.3.74). Catalysed by pyridoxal phosphate phosphatase PHOSPHO2: 107266386.
  P1,P3-Bis(5'-adenosyl) triphosphate <=> ADP. P1,P3-Bis(5'-adenosyl) triphosphate + H2O <=> ADP + AMP (R00187, EC 3.6.1.29). Catalysed by ectonucleotide pyrophosphatase/phosphodiesterase family member 4: 107265009.
  L-Asparagine <=> L-Aspartate. L-Asparagine + H2O <=> L-Aspartate + Ammonia (R00485, EC 3.5.1.1). Catalysed by L-asparaginase / beta-aspartyl-peptidase: 107268692, 107269496.
  L-Asparagine <=> L-Aspartate. ATP + L-Aspartate + L-Glutamine + H2O <=> AMP + Diphosphate + L-Asparagine + L-Glutamate (R00578, EC 6.3.5.4). Catalysed by asparagine synthase (glutamine-hydrolysing): AsnS (107263644).
  IDP <=> IMP. IDP + H2O <=> IMP + Orthophosphate (R00961, EC 3.6.1.6). Catalysed by ectonucleoside triphosphate diphosphohydrolase 5/6: NTPase; soluble calcium-activated nucleotidase 1: 107265609.
  ITP <=> IMP. ITP + H2O <=> IMP + Diphosphate (R00720, EC 3.6.1.66). Catalysed by XTP/dITP diphosphohydrolase: 107264816.
  ITP <=> IDP. ATP + IDP <=> ADP + ITP (R00722, EC 2.7.4.6). Catalysed by nucleoside-diphosphate kinase: 107267101, awd, nmdyn-D7; adenylate/nucleoside-diphosphate kinase: 107265510.
  Ethanol <=> Acetaldehyde. Ethanol + NADP+ <=> Acetaldehyde + NADPH + H+ (R00746, EC 1.1.1.2). Catalysed by alcohol dehydrogenase (NADP+): 107262960, 107262961, 107263536.
  Ethanol <=> Acetaldehyde. Ethanol + NAD+ <=> Acetaldehyde + NADH + H+ (R00754, EC 1.1.1.1). Catalysed by S-(hydroxymethyl)glutathione dehydrogenase / alcohol dehydrogenase: Fdh.
  D-Sorbitol <=> D-Fructose. D-Sorbitol + NAD+ <=> D-Fructose + NADH + H+ (R00875, EC 1.1.1.14). Catalysed by L-iditol 2-dehydrogenase: 107268281.
  P1,P4-Bis(5'-uridyl) tetraphosphate <=> UTP. P1,P4-Bis(5'-uridyl) tetraphosphate + H2O <=> UTP + UMP (R00969, EC 3.6.1.17). Catalysed by bis(5'-nucleosidyl)-tetraphosphatase: Apf.
  Dolichyl phosphate D-mannose <=> GDP-mannose + Dolichyl phosphate. GDP-mannose + Dolichyl phosphate <=> GDP + Dolichyl phosphate D-mannose (R01009, EC 2.4.1.83). Catalysed by dolichol-phosphate mannosyltransferase: Dpm1 (107266029); dolichol-phosphate mannosyltransferase subunit 3: Dpm3 (107271333).
  D-Ribose <=> D-Ribose 5-phosphate. ATP + D-Ribose <=> ADP + D-Ribose 5-phosphate (R01051, EC 2.7.1.15). Catalysed by ribokinase: 107265668.
  ADP-ribose <=> D-Ribose 5-phosphate. ADP-ribose + H2O <=> AMP + D-Ribose 5-phosphate (R01054, EC 3.6.1.13). Catalysed by ADP-ribose diphosphatase: 107273618.
  Histamine <=> L-Histidine. L-Histidine <=> Histamine + CO2 (R01167, EC 4.1.1.22). Catalysed by histidine decarboxylase: Hdc (107264877).
  P1,P4-Bis(5'-guanosyl) tetraphosphate <=> GTP. P1,P4-Bis(5'-guanosyl) tetraphosphate + H2O <=> GTP + GMP (R01232, EC 3.6.1.17). Catalysed by bis(5'-nucleosidyl)-tetraphosphatase: Apf.
  2-Oxosuccinamate <=> Oxaloacetate. 2-Oxosuccinamate + H2O <=> Oxaloacetate + Ammonia (R00348, EC 3.5.1.3). Catalysed by omega-amidase: 107265073.
  Acyl-[acyl-carrier protein] <=> trans-2,3-Dehydroacyl-[acyl-carrier protein]. Acyl-[acyl-carrier protein] + NADP+ <=> trans-2,3-Dehydroacyl-[acyl-carrier protein] + NADPH + H+ (R01404, EC 1.3.1.-). Catalysed by fatty acid synthase, animal type: FASN1, 107266560; mitochondrial enoyl-[acyl-carrier protein] reductase / trans-2-enoyl-CoA reductase: 107267939.
  D-Xylose <=> D-Xylonolactone. D-Xylose + NADP+ <=> D-Xylonolactone + NADPH + H+ (R01430, EC 1.1.1.179). Catalysed by dihydrodiol dehydrogenase / D-xylose 1-dehydrogenase (NADP): 107264585.
  D-Xylose <=> Xylitol. Xylitol + NADP+ <=> D-Xylose + NADPH + H+ (R01431, EC 1.1.1.21). Catalysed by aldehyde reductase: 107271433, 107271434, 107271435.
  Cob(I)alamin <=> Cobamide coenzyme. ATP + Cob(I)alamin <=> Triphosphate + Cobamide coenzyme (R01492, EC 2.5.1.17). Catalysed by cob(I)alamin adenosyltransferase: 107272156.
  Deoxycytidine <=> dCMP. dCMP + H2O <=> Deoxycytidine + Orthophosphate (R01664, EC 3.1.3.5, 3.1.3.89). Catalysed by 5'-nucleotidase: Nt5b; 5'-deoxynucleotidase: 107264056; 5'-nucleotidase: 107267934, 107267942.
  Deoxycytidine <=> dCMP. ATP + Deoxycytidine <=> ADP + dCMP (R01666, EC 2.7.1.145). Catalysed by deoxynucleoside kinase: dnk.
  Pyridoxal <=> Pyridoxamine. Pyridoxamine + H2O + Oxygen <=> Pyridoxal + Ammonia + Hydrogen peroxide (R01710, EC 1.4.3.5). Catalysed by pyridoxamine 5'-phosphate oxidase: 107272426, 107272434.
  Pyridoxal <=> Pyridoxine. Pyridoxine + Oxygen <=> Pyridoxal + Hydrogen peroxide (R01711, EC 1.4.3.5). Catalysed by pyridoxamine 5'-phosphate oxidase: 107272426, 107272434.
  (R)-S-Lactoylglutathione <=> (R)-Lactate. (R)-S-Lactoylglutathione + H2O <=> Glutathione + (R)-Lactate (R01736, EC 3.1.2.6). Catalysed by hydroxyacylglutathione hydrolase: 107268985.
  D-Sorbitol <=> alpha-D-Glucose. D-Sorbitol + NADP+ <=> alpha-D-Glucose + NADPH + H+ (R01787, EC 1.1.1.21). Catalysed by aldehyde reductase: 107271433, 107271434, 107271435.
  Sedoheptulose <=> Sedoheptulose 7-phosphate. ATP + Sedoheptulose <=> ADP + Sedoheptulose 7-phosphate (R01844, EC 2.7.1.14). Catalysed by sedoheptulokinase: 107267936.
  D-Glucosamine <=> D-Glucosamine 6-phosphate. ATP + D-Glucosamine <=> ADP + D-Glucosamine 6-phosphate (R01961, EC 2.7.1.1). Catalysed by hexokinase: Hex-A, 107265122.
  Imidazole-4-acetaldehyde <=> Imidazole-4-acetate. Imidazole-4-acetaldehyde + NAD+ + H2O <=> Imidazole-4-acetate + NADH + H+ (R04065, EC 1.2.1.3). Catalysed by aldehyde dehydrogenase (NAD+): 107270206, Aldh; aldehyde dehydrogenase family 7 member A1: Aldh7A1.
  N-Methylhistamine <=> Methylimidazole acetaldehyde. N-Methylhistamine + H2O + Oxygen <=> Methylimidazole acetaldehyde + Ammonia + Hydrogen peroxide (R04674, EC 1.4.3.4). Catalysed by monoamine oxidase: 107271242.
  Methylimidazole acetaldehyde <=> Methylimidazoleacetic acid. Methylimidazole acetaldehyde + NAD+ + H2O <=> Methylimidazoleacetic acid + NADH + H+ (R04996, EC 1.2.1.5). Catalysed by aldehyde dehydrogenase (NAD(P)+): Aldh-III.
  5alpha-Pregnane-3,20-dione <=> Progesterone. 5alpha-Pregnane-3,20-dione + NADP+ <=> Progesterone + NADPH + H+ (R02208, EC 1.3.1.22). Catalysed by 3-oxo-5-alpha-steroid 4-dehydrogenase 3 / polyprenol reductase: 107268154.
  Arachidonate <=> Phosphatidylcholine. Phosphatidylcholine + H2O <=> 1-Acyl-sn-glycero-3-phosphocholine + Arachidonate (R01317, EC 3.1.1.4). Catalysed by secretory phospholipase A2: GXIVsPLA2, 107266792, GIIIspla2, 107272955; calcium-independent phospholipase A2: iPLA2-VIA.
  Prostaglandin D2 <=> Prostaglandin H2. Prostaglandin H2 <=> Prostaglandin D2 (R02266, EC 5.3.99.2). Catalysed by prostaglandin-H2 D-isomerase / glutathione transferase: 107265038, 107265322.
  Nicotinamide-beta-riboside <=> Nicotinamide. Nicotinamide-beta-riboside + Orthophosphate <=> Nicotinamide + alpha-D-Ribose 1-phosphate (R02294, EC 2.4.2.1). Catalysed by purine-nucleoside phosphorylase: 107264205.
  Nicotinamide-beta-riboside <=> Nicotinamide D-ribonucleotide. Nicotinamide D-ribonucleotide + H2O <=> Nicotinamide-beta-riboside + Orthophosphate (R02323, EC 3.1.3.5). Catalysed by 5'-nucleotidase: Nt5b; 5'-nucleotidase: 107267934, 107267942.
  Nicotinamide-beta-riboside <=> Nicotinamide D-ribonucleotide. ATP + Nicotinamide-beta-riboside <=> ADP + Nicotinamide D-ribonucleotide (R02324, EC 2.7.1.22). Catalysed by nicotinamide/nicotinate riboside kinase: Nrk1.
  Bilirubin <=> Bilirubin beta-diglucuronide. 2 UDP-glucuronate + Bilirubin <=> 2 UDP + Bilirubin beta-diglucuronide (R02389, EC 2.4.1.17). Catalysed by glucuronosyltransferase: 107262708, 107269078, 107269670, 107269986, 107270162, 107270484, 107272471, 107272472, 107272473, 107274305, 107274309, 107274369.
  Bilirubin <=> Biliverdin. Bilirubin + NAD+ <=> Biliverdin + NADH + H+ (R02391, EC 1.3.1.24). Catalysed by biliverdin reductase / flavin reductase: 107270862.
  Bilirubin <=> Biliverdin. Bilirubin + NADP+ <=> Biliverdin + NADPH + H+ (R02393, EC 1.3.1.24). Catalysed by biliverdin reductase / flavin reductase: 107270862.
  Cysteamine <=> Hypotaurine. Cysteamine + Oxygen <=> Hypotaurine (R02467, EC 1.13.11.19). Catalysed by cysteamine dioxygenase: 107263121.
  Deoxycytidine <=> Deoxyuridine. Deoxycytidine + H2O <=> Deoxyuridine + Ammonia (R02485, EC 3.5.4.5). Catalysed by cytidine deaminase: 107273277.
  Deoxyuridine <=> dUMP. ATP + Deoxyuridine <=> ADP + dUMP (R02099, EC 2.7.1.145). Catalysed by deoxynucleoside kinase: dnk.
  Deoxyuridine <=> dUMP. dUMP + H2O <=> Deoxyuridine + Orthophosphate (R02102, EC 3.1.3.5, 3.1.3.89). Catalysed by 5'-nucleotidase: Nt5b; 5'-deoxynucleotidase: 107264056; 5'-nucleotidase: 107267934, 107267942.
  Deoxyuridine <=> Uracil. Deoxyuridine + Orthophosphate <=> Uracil + 2-Deoxy-D-ribose 1-phosphate (R02484, EC 2.4.2.3, 2.4.2.1). Catalysed by uridine phosphorylase: 107266124; purine-nucleoside phosphorylase: 107264205.
  Cinnamoyl-CoA <=> trans-Cinnamate. ATP + trans-Cinnamate + CoA <=> AMP + Diphosphate + Cinnamoyl-CoA (R02255, EC 6.2.1.12). Catalysed by 4-coumarate--CoA ligase: 107263994, 107266055, 107274869, 107275125.
  (R)-Lactaldehyde <=> Methylglyoxal. (R)-Lactaldehyde + NAD+ <=> Methylglyoxal + NADH + H+ (R02527, EC 1.1.1.79). Catalysed by glyoxylate/hydroxypyruvate reductase: 107268840.
  (R)-S-Lactoylglutathione <=> Methylglyoxal. (R)-S-Lactoylglutathione <=> Glutathione + Methylglyoxal (R02530, EC 4.4.1.5). Catalysed by lactoylglutathione lyase: 107269768.
  Prostaglandin E2 <=> Prostaglandin H2. Prostaglandin H2 <=> Prostaglandin E2 (R02265, EC 5.3.99.3). Catalysed by microsomal prostaglandin-E synthase 2: Su(P) (107263460); cytosolic prostaglandin-E synthase: p23 (107270602).
  N-Trimethyl-2-aminoethylphosphonate <=> CMP-N-trimethyl-2-aminoethylphosphonate. CTP + N-Trimethyl-2-aminoethylphosphonate <=> Diphosphate + CMP-N-trimethyl-2-aminoethylphosphonate (R02590, EC 2.7.7.15). Catalysed by choline-phosphate cytidylyltransferase: 107271957.
  CMP-N-trimethyl-2-aminoethylphosphonate <=> Diacylglyceryl-N-trimethyl-2-aminoethylphosphonate. CMP-N-trimethyl-2-aminoethylphosphonate + 1,2-Diacyl-sn-glycerol <=> CMP + Diacylglyceryl-N-trimethyl-2-aminoethylphosphonate (R04922, EC 2.7.8.2). Catalysed by choline/ethanolamine phosphotransferase: bbc.
  beta-D-Fructose 6-phosphate <=> alpha-D-Glucose 6-phosphate. alpha-D-Glucose 6-phosphate <=> beta-D-Fructose 6-phosphate (R02740, EC 5.3.1.9). Catalysed by glucose-6-phosphate isomerase: Pgi.
  2-Deoxy-D-ribose 1-phosphate <=> 2-Deoxy-D-ribose 5-phosphate (R02749, EC 5.4.2.7). Catalysed by phosphoglucomutase / phosphopentomutase: Pgm2a.
  2-Deoxy-D-ribose 5-phosphate <=> D-Glyceraldehyde 3-phosphate. 2-Deoxy-D-ribose 5-phosphate <=> D-Glyceraldehyde 3-phosphate + Acetaldehyde (R01066, EC 4.1.2.4). Catalysed by deoxyribose-phosphate aldolase: Dera (107266137).
  2-Deoxy-D-ribose 5-phosphate <=> Deoxyribose. 2-Deoxy-D-ribose 5-phosphate + ADP <=> Deoxyribose + ATP (R02750, EC 2.7.1.15). Catalysed by ribokinase: 107265668.
  P1,P4-Bis(5'-xanthosyl) tetraphosphate <=> XTP. P1,P4-Bis(5'-xanthosyl) tetraphosphate + H2O <=> XTP + Xanthosine 5'-phosphate (R02805, EC 3.6.1.17). Catalysed by bis(5'-nucleosidyl)-tetraphosphatase: Apf.
  XTP <=> Xanthosine 5'-phosphate. XTP + H2O <=> Xanthosine 5'-phosphate + Diphosphate (R02720, EC 3.6.1.66). Catalysed by XTP/dITP diphosphohydrolase: 107264816.
  5-Hydroxyindoleacetaldehyde <=> Serotonin. Serotonin + H2O + Oxygen <=> 5-Hydroxyindoleacetaldehyde + Ammonia + Hydrogen peroxide (R02908, EC 1.4.3.4). Catalysed by monoamine oxidase: 107271242.
  Pantetheine <=> Pantetheine 4'-phosphate. ATP + Pantetheine <=> ADP + Pantetheine 4'-phosphate (R02971, EC 2.7.1.33). Catalysed by type II pantothenate kinase: fbl.
  Leukotriene B4 <=> Leukotriene A4. Leukotriene A4 + H2O <=> Leukotriene B4 (R03057, EC 3.3.2.6). Catalysed by leukotriene-A4 hydrolase: 107268833.
  5(S)-HPETE <=> 5(S)-HETE. 2 Glutathione + 5(S)-HPETE <=> Glutathione disulfide + 5(S)-HETE + H2O (R07034, EC 1.11.1.12). Catalysed by phospholipid-hydroperoxide glutathione peroxidase: 107269072.
  3-Mercaptolactate <=> Mercaptopyruvate. 3-Mercaptolactate + NAD+ <=> Mercaptopyruvate + NADH + H+ (R03104, EC 1.1.1.27). Catalysed by L-lactate dehydrogenase: 107269208, 107269215, 107269216, 107269286.
  4-Trimethylammoniobutanal <=> 4-Trimethylammoniobutanoate. 4-Trimethylammoniobutanal + NAD+ + H2O <=> 4-Trimethylammoniobutanoate + NADH + H+ (R03283, EC 1.2.1.3). Catalysed by aldehyde dehydrogenase (NAD+): 107270206, Aldh; aldehyde dehydrogenase family 7 member A1: Aldh7A1.
  4-Trimethylammoniobutanoate <=> Carnitine. 4-Trimethylammoniobutanoate + 2-Oxoglutarate + Oxygen <=> Carnitine + Succinate + CO2 (R02397, EC 1.14.11.1). Catalysed by gamma-butyrobetaine dioxygenase: 107264740, 107272779.
  Pseudouridine <=> Pseudouridine 5'-phosphate. ATP + Pseudouridine <=> ADP + Pseudouridine 5'-phosphate (R03315, EC 2.7.1.83). Catalysed by pseudouridylate synthase / pseudouridine kinase: 107263278.
  Protein lysine <=> Procollagen 5-hydroxy-L-lysine. Protein lysine + 2-Oxoglutarate + Oxygen <=> Procollagen 5-hydroxy-L-lysine + Succinate + CO2 (R03376, EC 1.14.11.4). Catalysed by lysyl hydroxylase/galactosyltransferase/glucosyltransferase: Plod (107263621).
  Procollagen 5-hydroxy-L-lysine <=> 5-(D-Galactosyloxy)-L-lysine-procollagen. UDP-alpha-D-galactose + Procollagen 5-hydroxy-L-lysine <=> UDP + 5-(D-Galactosyloxy)-L-lysine-procollagen (R03380, EC 2.4.1.50). Catalysed by collagen beta-1,O-galactosyltransferase: 107273925; lysyl hydroxylase/galactosyltransferase/glucosyltransferase: Plod.
  L-Hydroxylysine <=> 5-Phosphooxy-L-lysine. GTP + L-Hydroxylysine <=> GDP + 5-Phosphooxy-L-lysine (R03378, EC 2.7.1.81). Catalysed by hydroxylysine kinase: 107270514.
  1-(1-Alkenyl)-sn-glycero-3-phosphoethanolamine <=> sn-Glycero-3-phosphoethanolamine. 1-(1-Alkenyl)-sn-glycero-3-phosphoethanolamine + H2O <=> Aldehyde + sn-Glycero-3-phosphoethanolamine (R03415, EC 3.3.2.2). Catalysed by alkenylglycerophosphocholine hydrolase: 107269714.
  1D-myo-Inositol 3,4,5,6-tetrakisphosphate <=> 1D-myo-Inositol 1,3,4,5,6-pentakisphosphate. ATP + 1D-myo-Inositol 3,4,5,6-tetrakisphosphate <=> ADP + 1D-myo-Inositol 1,3,4,5,6-pentakisphosphate (R03479, EC 2.7.1.134). Catalysed by inositol-1,3,4-trisphosphate 5/6-kinase / inositol-tetrakisphosphate 1-kinase: 107263896.
  Phylloquinone <=> Vitamin K1 epoxide. Phylloquinone + Oxidized dithiothreitol + H2O <=> Vitamin K1 epoxide + Dithiothreitol (R03511, EC 1.17.4.4). Catalysed by vitamin-K-epoxide reductase (warfarin-sensitive): Vkor (107272607).
  Vitamin K1 epoxide <=> Phylloquinol. Gla protein + Vitamin K1 epoxide + H2O <=> Gla protein precursor + Phylloquinol + CO2 + Oxygen (R05144, EC 4.1.1.90). Catalysed by vitamin K-dependent gamma-carboxylase: GC (107270980).
  2-Hydroxyglutarate <=> 2-Oxoglutarate. 2-Hydroxyglutarate + FAD <=> 2-Oxoglutarate + FADH2 (R03534, EC 1.1.99.2). Catalysed by 2-hydroxyglutarate dehydrogenase: L2HGDH (107273133).
  Carbamate <=> Carbamoyl phosphate. ATP + Carbamate <=> ADP + Carbamoyl phosphate (R01395, EC 6.3.5.5). Catalysed by carbamoyl-phosphate synthase / aspartate carbamoyltransferase / dihydroorotase: rudimentary.
  Hydrogen selenide <=> Selenophosphoric acid. ATP + Hydrogen selenide + H2O <=> AMP + Selenophosphoric acid + Orthophosphate (R03595, EC 2.7.9.3). Catalysed by selenide, water dikinase: Sps1 (107273390), 112493753.
  Selenophosphoric acid <=> L-Selenocysteinyl-tRNA(Sec). O-Phosphoseryl-tRNA(Sec) + Selenophosphoric acid + H2O <=> L-Selenocysteinyl-tRNA(Sec) + 2 Orthophosphate (R08224, EC 2.9.1.2). Catalysed by O-phospho-L-seryl-tRNASec:L-selenocysteinyl-tRNA synthase: SecS (107265941).
  Linoleate <=> Phosphatidylcholine. Phosphatidylcholine + H2O <=> 1-Acyl-sn-glycero-3-phosphocholine + Linoleate (R07064, EC 3.1.1.4). Catalysed by secretory phospholipase A2: GXIVsPLA2, 107266792, GIIIspla2, 107272955; calcium-independent phospholipase A2: iPLA2-VIA.
  Glutaminyl-tRNA <=> L-Glutamine. ATP + L-Glutamine + tRNA(Gln) <=> AMP + Diphosphate + Glutaminyl-tRNA (R03652, EC 6.1.1.18). Catalysed by glutaminyl-tRNA synthetase: GlnRS (107272994).
  5,6-Dihydroxyindole <=> Indole-5,6-quinone. 2 5,6-Dihydroxyindole + Oxygen <=> 2 Indole-5,6-quinone + 2 H2O (R04884, EC 1.14.18.1). Catalysed by tyrosinase: PPO.
  2-Dehydro-3-deoxy-L-fuconate <=> L-Fuconate. L-Fuconate <=> 2-Dehydro-3-deoxy-L-fuconate + H2O (R03688, EC 4.2.1.68). Catalysed by L-fuconate dehydratase: 107264368.
  Aminoacetone <=> Methylglyoxal. Aminoacetone + H2O + Oxygen <=> Methylglyoxal + Ammonia + Hydrogen peroxide (R02529, EC 1.4.3.4). Catalysed by monoamine oxidase: 107271242.
  Tryparedoxin <=> Tryparedoxin disulfide. 2'-Deoxyribonucleoside diphosphate + Tryparedoxin disulfide + H2O <=> Ribonucleoside diphosphate + Tryparedoxin (R08363, EC 1.17.4.1). Catalysed by ribonucleoside-diphosphate reductase subunit M1: 107269412, RnrL; ribonucleoside-diphosphate reductase subunit M2: RnrS.
  Protein lysine <=> Protein N6-methyl-L-lysine. Protein lysine + S-Adenosyl-L-methionine <=> Protein N6-methyl-L-lysine + S-Adenosyl-L-homocysteine (R03875, EC 2.1.1.354, 2.1.1.355, 2.1.1.356, 2.1.1.357, 2.1.1.359, 2.1.1.360, 2.1.1.361, 2.1.1.367). Catalysed by [histone H3]-lysine9 N-methyltransferase (ecotropic virus integration site 1 protein): 107273888; [histone H3]-lysine4 N-trimethyltransferase ASH1L: ash1 (107274224); [histone H3]-lysine4 N-trimethyltransferase MLL1: trx (107274654); [histone H3]-lysine4 N-trimethyltransferase MLL3: 107272740; [histone H3]-lysine4 N-trimethyltransferase MLL5: upSET (107270539); [histone H3]-lysine9 N-trimethyltransferase SUV39H: Su(var)3-9 (107262968); [histone H3]-lysine9 N-trimethyltransferase EHMT: G9a (107274212); [histone H3]-lysine4 N-trimethyltransferase SETD1: Set1 (107266746); [histone H3]-lysine36 N-trimethyltransferase: Set2 (107273288); [histone H3]-lysine4/36 N-trimethyltransferase SMYD: Smyd3 (107269630); [histone H3]-lysine79 N-trimethyltransferase: gpp (107268991); [histone H4]-lysine20 N-methyltransferase SETD8: Set8 (107273195); [histone H3]-lysine27 N-trimethyltransferase EZH2: E(z) (107267176); [histone H3]-lysine36 N-dimethyltransferase SETMAR: 107272209, 112494137.
  Protein N6-methyl-L-lysine <=> Protein N6,N6-dimethyl-L-lysine. S-Adenosyl-L-methionine + Protein N6-methyl-L-lysine <=> S-Adenosyl-L-homocysteine + Protein N6,N6-dimethyl-L-lysine (R04866, EC 2.1.1.354, 2.1.1.355, 2.1.1.356, 2.1.1.357, 2.1.1.359, 2.1.1.360, 2.1.1.362). Catalysed by [histone H3]-lysine4 N-trimethyltransferase ASH1L: ash1; [histone H3]-lysine4 N-trimethyltransferase MLL1: trx; [histone H3]-lysine4 N-trimethyltransferase MLL3: 107272740; [histone H3]-lysine4 N-trimethyltransferase MLL5: upSET; [histone H3]-lysine9 N-trimethyltransferase SUV39H: Su(var)3-9; [histone H3]-lysine9 N-trimethyltransferase EHMT: G9a; [histone H3]-lysine4 N-trimethyltransferase SETD1: Set1; [histone H3]-lysine36 N-trimethyltransferase: Set2; [histone H3]-lysine4/36 N-trimethyltransferase SMYD: Smyd3; [histone H3]-lysine79 N-trimethyltransferase: gpp; [histone H4]-N-methyl-L-lysine20 N-methyltransferase: Hmt4-20 (107272637); [histone H3]-lysine27 N-trimethyltransferase EZH2: E(z); [histone H3]-lysine36 N-dimethyltransferase SETMAR: 107272209, 112494137.
